One subsystem of KBase model GCF_000020305.1, a genome-scale metabolic model of Anaplasma marginale str. Florida: 9 reactions and 5 genes.
The model file names no subsystems; reactions are grouped by the subsystem or pathway that their identifiers have in BiGG, VMH, KEGG or MetaCyc, so a group may be only a fragment of its pathway.

1. L-glutamate 5-semialdehyde dehydratase (spontaneous)
   L-Glutamate5-semialdehyde → H2O + H+ + 1-Pyrroline-5-carboxylate  (cytosol)
   KEGG R03314

2. Proline dehydrogenase, EC 1.5.99.8
   FAD + L-Proline ⇌ FADH2 + 1-Pyrroline-5-carboxylate  (cytosol)
   Genes: putA [AMF_RS07255] and AMF_RS07265

3. ATP:N-acetyl-L-glutamate 5-phosphotransferase, EC 2.7.2.8
   ATP + N-Acetyl-L-glutamate ⇌ ADP + n-acetylglutamyl-phosphate  (cytosol)
   Genes: argB [AMF_RS07870]
   KEGG R02649

4. trans-4-Hydroxy-L-proline:(acceptor) oxidoreductase, EC 1.5.-.-
   FAD + trans-4-Hydroxy-L-proline ⇌ FADH2 + 3-Hydroxy-L-1-pyrroline-5-carboxylate  (cytosol)
   Genes: putA [AMF_RS07255] and AMF_RS07265
   KEGG R03295

5. L-Glutamate 5-semialdehyde:NAD+ oxidoreductase, EC 1.2.1.88, 1.5.1.12
   H2O + NAD + L-Glutamate5-semialdehyde ⇌ NADH + L-Glutamate + 2 H+  (cytosol)
   Genes: putA [AMF_RS07255] and AMF_RS07265
   KEGG R00245

6. N2-Acetyl-L-ornithine:2-oxoglutarate aminotransferase, EC 2.6.1.11
   2-Oxoglutarate + N-Acetylornithine ⇌ L-Glutamate + 2-Acetamido-5-oxopentanoate  (cytosol)
   Genes: AMF_RS06275
   KEGG R02283

7. L-Ornithine:2-oxo-acid aminotransferase, EC 2.6.1.13
   L-Glutamate + L-Glutamate5-semialdehyde → 2-Oxoglutarate + Ornithine  (cytosol)
   KEGG R00667

8. Carbamoyl-phosphate:L-ornithine carbamoyltransferase, EC 2.1.3.3
   Ornithine + Carbamoylphosphate → Phosphate + H+ + Citrulline  (cytosol)
   Genes: AMF_RS09575
   KEGG R01398

9. L-ornithine carboxy-lyase (putrescine-forming), EC 4.1.1.17
   Ornithine + H+ → CO2 + Putrescine  (cytosol)
   KEGG R00670

Genes: putA, AMF_RS07265, AMF_RS06275, argB, AMF_RS09575

Subsystem: Arginine and proline metabolism